Frigoribacterium sp. Leaf164 (dtriadis/ModelSEEDpy): Valine, leucine and isoleucine biosynthesis
Organism: Frigoribacterium sp. Leaf164
13 reactions and 7 genes.
The model file names no subsystems; reactions are grouped by the subsystem or pathway that their identifiers have in BiGG, VMH, KEGG or MetaCyc, so a group may be only a fragment of its pathway.

reaction | equation | compartment | EC | gene rule | PMID
rxn03435_c0: (R)-2,3-Dihydroxy-3-methylpentanoate:NADP+ oxidoreductase (isomerizing) | NADP + 2,3-Dihydroxy-3-methylvalerate <=> NADPH + H+ + (R)-3-Hydroxy-3-methyl-2-oxopentanoate | cytosol | 1.1.1.86 | ASF82_RS03655 | -
rxn03436_c0: (S)-2-Aceto-2-hydroxybutanoate:NADP+ oxidoreductase (isomerizing) | 2-Aceto-2-hydroxybutanoate <=> (R)-3-Hydroxy-3-methyl-2-oxopentanoate | cytosol | 1.1.1.86, 5.4.99.3 | ASF82_RS03655 | -
rxn02811_c0: 3-Isopropylmalate hydro-lyase | 3-Isopropylmalate <=> H2O + 2-Isopropylmaleate | cytosol | 4.2.1.33 | ASF82_RS03715 | -
rxn02789_c0: 2-Isopropylmalate hydro-lyase | 2-Isopropylmalate <=> H2O + 2-Isopropylmaleate | cytosol | 4.2.1.33 | ASF82_RS03715 | -
rxn03062_c0: 3-Isopropylmalate:NAD+ oxidoreductase | NAD + 3-Isopropylmalate <=> NADH + H+ + 2-isopropyl-3-oxosuccinate | cytosol | 1.1.1.85 | ASF82_RS07985 | -
rxn01208_c0: 2-Oxo-4-methyl-3-carboxypentanoate decarboxylation | H+ + 2-isopropyl-3-oxosuccinate => CO2 + 4MOP | cytosol | - | - | -
rxn03437_c0: (R)-2,3-Dihydroxy-3-methylpentanoate hydro-lyase | 2,3-Dihydroxy-3-methylvalerate => H2O + 3MOP | cytosol | 4.2.1.9 | ASF82_RS03640 | -
rxn00735_c0: (2R,3S)-3-methylmalate:NAD+ oxidoreductase | NADH + CO2 + 2-Oxobutyrate <=> NAD + D-erythro-3-Methylmalate | cytosol | 1.1.1.85 | ASF82_RS07985 | -
rxn03068_c0: (R)-2,3-Dihydroxy-3-methylbutanoate:NADP+ oxidoreductase (isomerizing) | NADP + 2,3-Dihydroxy-isovalerate <=> NADPH + H+ + 2-Oxo-3-hydroxyisovalerate | cytosol | 1.1.1.86 | ASF82_RS03655 | -
rxn08043_c0: pyruvate:2-oxobutanoate acetaldehydetransferase (decarboxylating) | Pyruvate + H+ + 2-Oxobutyrate => CO2 + 2-Aceto-2-hydroxybutanoate | cytosol | 2.2.1.6 | ASF82_RS03645 and ASF82_RS03650 | -
rxn15021_c0: pyruvate:pyruvate acetaldehydetransferase (decarboxylating) | 2 Pyruvate + H+ => CO2 + (2S)-2-hydroxy-2-methyl-3-oxobutanoate | cytosol | 2.2.1.6, 4.1.3.18 | ASF82_RS03645 and ASF82_RS03650 | -
rxn15467_c0: (R)-2,3-Dihydroxy-3-methylbutanoate hydro-lyase | (2R)-2,3-dihydroxy-3-methylbutanoate => H2O + 3-Methyl-2-oxobutanoate | cytosol | 4.2.1.9 | ASF82_RS03640 | -
rxn00902_c0: acetyl-CoA:3-methyl-2-oxobutanoate C-acetyltransferase (thioester-hydrolysing, carboxymethyl-forming) | H2O + Acetyl-CoA + 3-Methyl-2-oxobutanoate => CoA + H+ + 2-Isopropylmalate | cytosol | 2.3.3.13, 4.1.3.12 | ASF82_RS05120 | -

Genes: ASF82_RS05120, ASF82_RS03655, ASF82_RS03715, ASF82_RS07985, ASF82_RS03640, ASF82_RS03645, ASF82_RS03650